One subsystem of NT5006 (franciscozorrilla/melanie_screen_GEMs), a genome-scale metabolic model of an organism or community that the file does not name: 22 reactions and 23 genes.
The model file names no subsystems; reactions are grouped by the subsystem or pathway that their identifiers have in BiGG, VMH, KEGG or MetaCyc, so a group may be only a fragment of its pathway.

- L-Aspartate + GTP + IMP → N6-(1,2-Dicarboxyethyl)-AMP + GDP + 2 H+ + Phosphate in the cytosol. Adenylosuccinate synthase (EC 6.3.4.4), encoded by NZ_CP068170_1_874.
- N6-(1,2-Dicarboxyethyl)-AMP ⇌ AMP + Fumarate in the cytosol. Adenylsuccinate lyase (EC 4.3.2.2), encoded by NZ_CP068170_1_847.
- (S)-2-[5-Amino-1-(5-phospho-D-ribosyl)imidazole-4-carboxamido]succinate ⇌ 5-Amino-1-(5-Phospho-D-ribosyl)imidazole-4-carboxamide + Fumarate in the cytosol. Adenylosuccinate lyase (EC 4.3.2.2), encoded by NZ_CP068170_1_847.
- 10-Formyltetrahydrofolate + 5-Amino-1-(5-Phospho-D-ribosyl)imidazole-4-carboxamide ⇌ 5-Formamido-1-(5-phospho-D-ribosyl)imidazole-4-carboxamide + 5,6,7,8-Tetrahydrofolate in the cytosol. Phosphoribosylaminoimidazolecarboxamide formyltransferase (EC 2.1.2.3), encoded by NZ_CP068170_1_844.
- H2O + IMP ⇌ 5-Formamido-1-(5-phospho-D-ribosyl)imidazole-4-carboxamide in the cytosol. IMP cyclohydrolase (EC 3.5.4.10), encoded by NZ_CP068170_1_844.
- 10-Formyltetrahydrofolate + N1-(5-Phospho-D-ribosyl)glycinamide ⇌ N2-Formyl-N1-(5-phospho-D-ribosyl)glycinamide + H+ + 5,6,7,8-Tetrahydrofolate in the cytosol. Phosphoribosylglycinamide formyltransferase (EC 2.1.2.2), encoded by NZ_CP068170_1_843.
- ATP + N2-Formyl-N1-(5-phospho-D-ribosyl)glycinamide + L-Glutamine + H2O → ADP + 2-(Formamido)-N1-(5-phospho-D-ribosyl)acetamidine + L-Glutamate + H+ + Phosphate in the cytosol. Phosphoribosylformylglycinamidine synthase (EC 6.3.5.3), encoded by NZ_CP068170_1_846.
- ATP + 2-(Formamido)-N1-(5-phospho-D-ribosyl)acetamidine → ADP + 5-amino-1-(5-phospho-D-ribosyl)imidazole + 2 H+ + Phosphate in the cytosol. Phosphoribosylaminoimidazole synthase (EC 6.3.3.1), encoded by NZ_CP068170_1_179 or NZ_CP068170_1_842.
- 5-amino-1-(5-phospho-D-ribosyl)imidazole + ATP + Bicarbonate → 5-phosphoribosyl-5-carboxyaminoimidazole + ADP + H+ + Phosphate in the cytosol. Phosphoribosylaminoimidazole carboxylase (EC 6.3.4.18), encoded by NZ_CP068170_1_103.
- 5-amino-1-(5-phospho-D-ribosyl)imidazole-4-carboxylate ⇌ 5-phosphoribosyl-5-carboxyaminoimidazole in the cytosol. Phosphoribosylaminoimidazole carboxylase (mutase rxn) (EC 5.4.99.18), encoded by NZ_CP068170_1_103.
- L-Aspartate + Carbamoyl phosphate → N-Carbamoyl-L-aspartate + H+ + Phosphate in the cytosol. Aspartate carbamoyltransferase (EC 2.1.3.2), encoded by NZ_CP068170_1_1468.
- (S)-Dihydroorotate + H2O ⇌ N-Carbamoyl-L-aspartate + H+ in the cytosol. Dihydroorotase (EC 3.5.2.3), encoded by NZ_CP068170_1_1467.
- ATP + L-Glutamine + H2O + UTP → ADP + CTP + L-Glutamate + 2 H+ + Phosphate in the cytosol. CTP synthase (glutamine) (EC 6.3.4.2), encoded by NZ_CP068170_1_3159.
- (S)-Dihydroorotate + O2 → Hydrogen peroxide + Orotate in the cytosol. Dihydoorotic acid dehydrogenase  irreversible (EC 1.3.99.11), encoded by NZ_CP068170_1_1465 and NZ_CP068170_1_1466.
- Orotidine 5'-phosphate + Diphosphate ⇌ Orotate + 5-Phospho-alpha-D-ribose 1-diphosphate in the cytosol. Orotate phosphoribosyltransferase (EC 2.4.2.10), encoded by NZ_CP068170_1_1249.
- L-Glutamine + H2O + 5-Phospho-alpha-D-ribose 1-diphosphate → L-Glutamate + Diphosphate + 5-Phospho-beta-D-ribosylamine in the cytosol. Glutamine phosphoribosyldiphosphate amidotransferase (EC 2.4.2.14), encoded by NZ_CP068170_1_1033 or NZ_CP068170_1_2012.
- ATP + Glycine + 5-Phospho-beta-D-ribosylamine ⇌ ADP + N1-(5-Phospho-D-ribosyl)glycinamide + H+ + Phosphate in the cytosol. Phosphoribosylglycinamide synthase (EC 6.3.4.13), encoded by NZ_CP068170_1_226 or NZ_CP068170_1_845.
- H2O + IMP + Nicotinamide adenine dinucleotide → H+ + Nicotinamide adenine dinucleotide - reduced + Xanthosine 5'-phosphate in the cytosol. IMP dehydrogenase (EC 1.1.1.205), encoded by NZ_CP068170_1_1562.
- ATP + L-Glutamine + H2O + Xanthosine 5'-phosphate → AMP + L-Glutamate + GMP + 2 H+ + Diphosphate in the cytosol. GMP synthase (EC 6.3.5.2), encoded by NZ_CP068170_1_875.
- DATP + GMP ⇌ DADP + GDP in the cytosol. Guanylate kinase  GMPdATP (EC 2.7.4.8), encoded by NZ_CP068170_1_1904.
- H+ + Orotidine 5'-phosphate → CO2 + UMP in the cytosol. Orotidine-5'-phosphate decarboxylase (EC 4.1.1.23), encoded by NZ_CP068170_1_1250.
- 5-amino-1-(5-phospho-D-ribosyl)imidazole-4-carboxylate + L-Aspartate + ATP → (S)-2-[5-Amino-1-(5-phospho-D-ribosyl)imidazole-4-carboxamido]succinate + ADP + H+ + Phosphate in the cytosol. Phosphoribosylaminoimidazolesuccinocarboxamide synthase (EC 6.3.2.6), encoded by NZ_CP068170_1_841.

Genes: NZ_CP068170_1_847, NZ_CP068170_1_874, NZ_CP068170_1_844, NZ_CP068170_1_103, NZ_CP068170_1_1468, NZ_CP068170_1_3159, NZ_CP068170_1_1465, NZ_CP068170_1_1466, NZ_CP068170_1_1467, NZ_CP068170_1_843, NZ_CP068170_1_1904, NZ_CP068170_1_1033, NZ_CP068170_1_2012, NZ_CP068170_1_875, NZ_CP068170_1_1562, NZ_CP068170_1_1250, NZ_CP068170_1_1249, NZ_CP068170_1_226, NZ_CP068170_1_845, NZ_CP068170_1_179, NZ_CP068170_1_842, NZ_CP068170_1_841, NZ_CP068170_1_846

Subsystem: Purine and Pyrimidine Biosynthesis